28137.14 (emmamglass/Bacterial_Pathogens_GENRE_Database): D-Alanine metabolism
Organism: Prevotella veroralis
3 reactions and 4 genes.
The model file names no subsystems; reactions are grouped by the subsystem or pathway that their identifiers have in BiGG, VMH, KEGG or MetaCyc, so a group may be only a fragment of its pathway.
Identifiers like aps:CFPG_122 are KEGG genes, often of other species, which seem to stand in for this genome's matching genes.

reaction | equation | compartment | EC | gene rule | PMID
rxn38030_c: ALAR | L-Alanine <-> D-Alanine | cytosol | 5.1.1.1 | aps:CFPG_122 | -
rxn06227_c: D-Alanine:poly(ribitol phosphate) ligase (AMP-forming) | D-Alanine + (Ribitol phosphate)n + ATP <-> O-D-Alanyl-poly(ribitol phosphate) + PPi + AMP + H+ | cytosol | 6.1.1.13 | ppc:HMPREF9154_3069 | -
rxn38070_c: ALAALAr | ATP + 2 D-Alanine -> ADP + Phosphate + H+ + Ala-Ala | cytosol | 6.3.2.4 | hhy:Halhy_2387 or pdn:HMPREF9137_0399 | -